One subsystem of Generated by homology with MetaCyc database (JunGeng/Microbiota-D3), a genome-scale metabolic model of Parabacteroides merdae ATCC 43184: 4 reactions and 6 genes.

1. teichuronic acid transporter
   ->
   Genes: DY317_RS08590

2. UDP-glucose 6-dehydrogenase;UDP-glucose dehydrogenase, EC 1.1.1.22
   UDP-alpha-D-glucose + 2 NAD+ + H2O -> 2 NADH + 3 H+ + UDP-alpha-D-glucuronate  (system)
   Genes: DY317_RS08600 or DY317_RS18145

3. UDP-N-acetylglucosamine C4-epimerase;UDP-N-acetylgalactosamine 4-epimerase;UDP-N-acetylglucosamine 4-epimerase;UDP-N-acetylglucosamine 4'-epimerase;UDP-N-acetyl-glucosamine 4-epimerase, EC 5.1.3.7
   UDP-N-acetyl-alpha-D-glucosamine <-> UDP-N-acetyl-alpha-D-galactosamine  (system)
   Genes: galE

4. undecaprenyl-phosphate N-acetylgalactosaminyl 1-phosphate transferase;UDP-N-acetylgalactosamine-undecaprenyl-phosphate N-acetylgalactosaminephosphotransferase, EC 2.7.8.40
   UDP-N-acetyl-alpha-D-galactosamine + di-trans,octa-cis-undecaprenyl phosphate -> N-acetyl-alpha-D-galactosaminyldiphospho-ditrans,octacis-undecaprenol + UMP  (system)
   Genes: DY317_RS01945 or DY317_RS18880

Subsystem: teichuronic acid biosynthesis (B. subtilis 168)